Aromatic Compound degradation in an organism or community that the file does not name
Subsystem of 4B03 (sirno/niche_expansion_data), a genome-scale metabolic model of an organism or community that the file does not name. It holds 7 reactions and 5 genes.
The model file names no subsystems; reactions are grouped by the subsystem or pathway that their identifiers have in BiGG, VMH, KEGG or MetaCyc, so a group may be only a fragment of its pathway.

reaction | equation | compartment | EC | gene rule | PMID
BZDH: Benzaldehyde dehydrogenase | H2O + Nicotinamide adenine dinucleotide + Benzaldehyde => 2 H+ + Nicotinamide adenine dinucleotide - reduced + Benzoate | cytosol | 1.2.1.29 | SEED_fig_6666666_336698_peg_75 | -
SUCBZT1: Succinyl:benzoate CoA transferase | 4 H+ + Succinyl-CoA + Benzoate <=> Succinate + Benzoyl-CoA | cytosol | - | SEED_fig_6666666_336698_peg_1648 | -
SUCBZT2: Succinyl:4-hydroxybenzoate CoA transferase | 4-Hydroxybenzoate + Succinyl-CoA <=> Succinate + 4 hydroxybenoyl CoA | cytosol | - | SEED_fig_6666666_336698_peg_1648 | -
4HBZR: 4-hydroxybenzoylCoA reducatse | 6 H+ + 4 hydroxybenoyl CoA + Ferredoxin (reduced form 4:2) => H2O + Benzoyl-CoA + Ferredoxin (oxidized form 4:2) | cytosol | - | SEED_fig_6666666_336698_peg_2566 and SEED_fig_6666666_336698_peg_673 | -
PCMEH2pp: P-cresol methylhydroxylase (membrane bound, enzyme) | H2O + P-Cresol + 2 Periplasmic cytochromes c type oxidized => 2 H+ + 4-Hydroxy-benzyl alcohol + 2 Periplasmic cytochromes c type - reduced | periplasm | - | SEED_fig_6666666_336698_peg_2864 | -
PCMEH3pp: P-cresol methylhydroxylase / 4-hydroxybenzyl alcohol dehydrogenase(membrane bound, enzyme) | Menaquinone 8 [cytosol] + 4-Hydroxy-benzyl alcohol [periplasm] => Menaquinol 8 [cytosol] + 4-Hydroxybenzaldehyde [periplasm] | several | - | SEED_fig_6666666_336698_peg_2864 | -
VNDH_2: VNDH 2 | H2O + Nicotinamide adenine dinucleotide + 4-Hydroxybenzaldehyde => 4-Hydroxybenzoate + 2 H+ + Nicotinamide adenine dinucleotide - reduced | cytosol | 1.2.1.64 | SEED_fig_6666666_336698_peg_75 | -